iMM904 (bheavner/yeast_models): Pentose Phosphate Pathway
Organism: Saccharomyces cerevisiae S288C
13 reactions and 16 genes.

reaction | equation | compartment | EC | gene rule | PMID
Deoxyribokinase | ATP + Deoxyribose => 2 Deoxy D ribose 5 phosphate + ADP + H | cytosol | 2.7.1.15 | RBK1 | -
glucose 6 phosphate dehydrogenase endoplasmic reticulum | D Glucose 6 phosphate + Nicotinamide adenine dinucleotide phosphate => 6 phospho D glucono 1 5 lactone + H + Nicotinamide adenine dinucleotide phosphate reduced | endoplasmic_Reticulum | 1.1.1.363, 1.1.1.49 | - | -
phosphoglucomutase | D Glucose 1 phosphate <=> D Glucose 6 phosphate | cytosol | 5.4.2.2 | PGM1 or PGM2 | -
glucose 6 phosphate dehydrogenase | D Glucose 6 phosphate + Nicotinamide adenine dinucleotide phosphate => 6 phospho D glucono 1 5 lactone + H + Nicotinamide adenine dinucleotide phosphate reduced | cytosol | 1.1.1.49 | ZWF1 | -
6 phosphogluconolactonase | 6 phospho D glucono 1 5 lactone + H2O => 6 Phospho D gluconate + H | cytosol | 3.1.1.31 | SOL1 or SOL3 or SOL4 or SOL2 | -
phosphogluconate dehydrogenase | 6 Phospho D gluconate + Nicotinamide adenine dinucleotide phosphate => CO2 + Nicotinamide adenine dinucleotide phosphate reduced + D Ribulose 5 phosphate | cytosol | 1.1.1.44 | GND2 or GND1 | -
ribulose 5 phosphate 3 epimerase | D Ribulose 5 phosphate <=> D Xylulose 5 phosphate | cytosol | 5.1.3.1 | RPE1 | -
transketolase | alpha D Ribose 5 phosphate + D Xylulose 5 phosphate <=> Glyceraldehyde 3 phosphate + Sedoheptulose 7 phosphate | cytosol | 2.2.1.1 | TKL2 or TKL1 | -
transaldolase | Glyceraldehyde 3 phosphate + Sedoheptulose 7 phosphate <=> D Erythrose 4 phosphate + D Fructose 6 phosphate | cytosol | 2.2.1.2 | TAL1 or NQM1 | -
transketolase | D Erythrose 4 phosphate + D Xylulose 5 phosphate <=> D Fructose 6 phosphate + Glyceraldehyde 3 phosphate | cytosol | 2.2.1.1 | TKL1 or TKL2 | -
ribose 5 phosphate isomerase | alpha D Ribose 5 phosphate <=> D Ribulose 5 phosphate | cytosol | 5.3.1.6 | RKI1 | -
phosphopentomutase | alpha D Ribose 1 phosphate <=> alpha D Ribose 5 phosphate | cytosol | 5.4.2.7 | PGM1 or PGM2 | -
ribokinase | ATP + D Ribose => ADP + H + alpha D Ribose 5 phosphate | cytosol | 2.7.1.15 | RBK1 | -

Genes: RBK1, ZWF1, GND2, GND1, SOL1, SOL3, SOL4, SOL2, PGM1, PGM2, RPE1, RKI1, TAL1, NQM1, TKL2, TKL1